One subsystem of filtered-Reactions.tbl (DriesClose/Validation-PaRMMoSaHN), a genome-scale metabolic model of an organism or community that the file does not name: 8 reactions and 8 genes.

1. Acetoin:NAD+ oxidoreductase, EC 1.1.1.304
   NAD + ACTN ⇌ H+ + NADH + DTYL  (cytosol)
   Genes: KDHFCO_01795 or KDHFCO_08510
   KEGG R02343; MetaNetX MNXR107452

2. pyruvate:pyruvate acetaldehydetransferase (decarboxylating), EC 2.2.1.6, 4.1.3.18
   H+ + 2 Pyruvate → CO2 + ALCTT  (cytosol)
   Genes: KDHFCO_06685 and (KDHFCO_06690 or KDHFCO_06850 or KDHFCO_12040)
   KEGG R00006; MetaNetX MNXR106335

3. 2-Acetolactate pyruvate-lyase (carboxylating), EC 2.2.1.6, 4.1.3.18
   ALCTT + TPP ⇌ Pyruvate + 2-Hydroxyethyl-ThPP  (cytosol)
   Genes: KDHFCO_06685 and (KDHFCO_06690 or KDHFCO_06850 or KDHFCO_12040)
   KEGG R03050; MetaNetX MNXR107912

4. pyruvate:thiamin diphosphate acetaldehydetransferase (decarboxylating), EC 2.2.1.6, 4.1.3.18
   H+ + Pyruvate + TPP → CO2 + 2-Hydroxyethyl-ThPP  (cytosol)
   Genes: KDHFCO_00395 and (KDHFCO_00400 or KDHFCO_06685) and (KDHFCO_06690 or KDHFCO_06850 or KDHFCO_12040)
   KEGG R00014; MetaNetX MNXR102428

5. (S)-2-Aceto-2-hydroxybutanoate pyruvate-lyase (carboxylating), EC 2.2.1.6, 4.1.3.18
   2-Hydroxyethyl-ThPP + 2-Oxobutyrate ⇌ TPP + 2-Aceto-2-hydroxybutanoate  (cytosol)
   Genes: KDHFCO_06685 and (KDHFCO_06690 or KDHFCO_06850 or KDHFCO_12040)

6. (S)-2-Acetolactate pyruvate-lyase (carboxylating), EC 2.2.1.6, 4.1.3.18
   TPP + (2S)-2-hydroxy-2-methyl-3-oxobutanoate ⇌ Pyruvate + 2-Hydroxyethyl-ThPP  (cytosol)
   Genes: KDHFCO_06685 and (KDHFCO_06690 or KDHFCO_06850 or KDHFCO_12040)

7. pyruvate:2-oxobutanoate acetaldehydetransferase (decarboxylating), EC 2.2.1.6, 4.1.3.18
   H+ + Pyruvate + 2-Oxobutyrate → CO2 + 2-Aceto-2-hydroxybutanoate  (cytosol)
   Genes: KDHFCO_06685 and (KDHFCO_06690 or KDHFCO_06850 or KDHFCO_12040)

8. pyruvate:pyruvate acetaldehydetransferase (decarboxylating), EC 2.2.1.6, 4.1.3.18
   H+ + 2 Pyruvate → CO2 + (2S)-2-hydroxy-2-methyl-3-oxobutanoate  (cytosol)
   Genes: KDHFCO_06685 and (KDHFCO_06690 or KDHFCO_06850 or KDHFCO_12040)

Genes: KDHFCO_06685, KDHFCO_06690, KDHFCO_06850, KDHFCO_12040, KDHFCO_00395, KDHFCO_00400, KDHFCO_01795, KDHFCO_08510

Subsystem: pyruvate fermentation to (S)-acetoin